purine deoxyribonucleosides salvage in an organism or community that the file does not name
Subsystem of C_acetobutylicum (DriesClose/Validation-PaRMMoSaHN), a genome-scale metabolic model of an organism or community that the file does not name. It holds 16 reactions and 2 genes.

1. ATP:2'-deoxy-5-hydroxymethylcytidine-5'-diphosphate phosphotransferase (rxn00107_c0), EC 2.7.4.6
   ATP + 2'-Deoxy-5-hydroxymethylcytidine-5'-diphosphate <=> ADP + 2'-Deoxy-5-hydroxymethylcytidine-5'-triphosphate  (cytosol)
   Genes: BCPNCO_15880
   KEGG R00139; MetaNetX MNXR106405

2. ATP:5-hydroxymethyldeoxycytidylate phosphotransferase (rxn00108_c0), EC 2.7.4.13, 2.7.4.12
   ADP + 2'-Deoxy-5-hydroxymethylcytidine-5'-diphosphate <=> H+ + ATP + 5-Hydroxymethyldeoxycytidylate  (cytosol)
   Genes: BCPNCO_08870
   KEGG R00140; MetaNetX MNXR106406

3. ATP:UDP phosphotransferase (rxn00117_c0), EC 2.7.4.6
   ATP + UDP <=> ADP + UTP  (cytosol)
   Genes: BCPNCO_15880
   KEGG R00156; MetaNetX MNXR101935

4. ATP:GDP phosphotransferase (rxn00237_c0), EC 2.7.4.6
   ATP + GDP <=> ADP + GTP  (cytosol)
   Genes: BCPNCO_15880
   KEGG R00330; MetaNetX MNXR96119

5. ATP:nucleoside-diphosphate phosphotransferase (rxn00238_c0), EC 2.7.4.6
   ATP + NDP <=> ADP + NTP  (cytosol)
   Genes: BCPNCO_15880
   KEGG R00331; MetaNetX MNXR106478

6. ATP:CDP phosphotransferase (rxn00409_c0), EC 2.7.4.6
   ATP + CDP <=> ADP + CTP  (cytosol)
   Genes: BCPNCO_15880
   KEGG R00570; MetaNetX MNXR101936

7. ATP:IDP phosphotransferase (rxn00515_c0), EC 2.7.4.6
   ATP + IDP <=> ADP + ITP  (cytosol)
   Genes: BCPNCO_15880
   KEGG R00722; MetaNetX MNXR101941

8. ATP:dAMP phosphotransferase (rxn01127_c0), EC 2.7.4.3
   H+ + ATP + dAMP <=> ADP + dADP  (cytosol)
   Genes: BCPNCO_08870 or BCPNCO_15880
   KEGG R01547; MetaNetX MNXR96117

9. ATP:dADP phosphotransferase (rxn00839_c0), EC 2.7.4.6
   ATP + dADP <=> ADP + dATP  (cytosol)
   Genes: BCPNCO_15880
   KEGG R01137; MetaNetX MNXR101940

10. ATP:(d)GMP phosphotransferase (rxn01509_c0), EC 2.7.4.8
   H+ + ATP + dGMP <=> ADP + dGDP  (cytosol)
   Genes: BCPNCO_08870
   KEGG R02090; MetaNetX MNXR97320

11. ATP:dGDP phosphotransferase (rxn01353_c0), EC 2.7.4.6
   ATP + dGDP <=> ADP + dGTP  (cytosol)
   Genes: BCPNCO_15880
   KEGG R01857; MetaNetX MNXR96118

12. ATP:dTMP phosphotransferase (rxn01513_c0), EC 2.7.4.13, 2.7.4.12
   H+ + ATP + dTMP <=> ADP + dTDP  (cytosol)
   KEGG R02094; MetaNetX MNXR97804

13. ATP:dTDP phosphotransferase (rxn01512_c0), EC 2.7.4.6
   ATP + dTDP <=> ADP + TTP  (cytosol)
   Genes: BCPNCO_15880
   KEGG R02093; MetaNetX MNXR101937

14. ATP:dCDP phosphotransferase (rxn01673_c0), EC 2.7.4.6
   ATP + dCDP <=> ADP + dCTP  (cytosol)
   Genes: BCPNCO_15880
   KEGG R02326; MetaNetX MNXR101939

15. ATP:dUDP phosphotransferase (rxn01678_c0), EC 2.7.4.6
   ATP + dUDP <=> ADP + dUTP  (cytosol)
   Genes: BCPNCO_15880
   KEGG R02331; MetaNetX MNXR101938

16. ATP:dIDP phosphotransferase (rxn02517_c0), EC 2.7.4.6
   ATP + dIDP <=> ADP + dITP  (cytosol)
   Genes: BCPNCO_15880
   KEGG R03530; MetaNetX MNXR101934

Genes: BCPNCO_15880, BCPNCO_08870